Sulfur metabolism in Clostridioides difficile BJ08
Subsystem of 1224745.3 (emmamglass/PATHGENN), a genome-scale metabolic model of Clostridioides difficile BJ08. It holds 5 reactions and 6 genes.
The model file names no subsystems; reactions are grouped by the subsystem or pathway that their identifiers have in BiGG, VMH, KEGG or MetaCyc, so a group may be only a fragment of its pathway.
Identifiers like cdf:CD630_15350 are KEGG genes, often of other species, which seem to stand in for this genome's matching genes.

1. thiosulfate:cyanide sulfurtranserase (rxn01416_c), EC 2.8.1.1
   HCN + H2S2O3 <=> Thiocyanate + Sulfite + H+  (cytosol)
   Genes: cdf:CD630_15350

2. alkanesulfonate, reduced-FMN:oxygen oxidoreductase (rxn07204_c), EC 1.14.14.5
   Alkanesulfonate + O2 + FMNH2 <=> H2O + FMN + Sulfite + RCHO  (cytosol)
   Genes: pam:PANA_1376

3. Amp,Sulfite:Acceptor Oxidoreductase (Adenosine-5'-Phosphosulfate-Forming) (rxn11934_c), EC 1.8.99.2
   FAD + AMP + H+ + Sulfite => APS + FADH2  (cytosol)

4. dimethyl sulfide:menaquinone oxidoreductase (rxn16343_c), EC 1.8.5.3
   Methyl sulfide + H2O + mql7 <=> DMSO + Menaquinol  (cytosol)
   Genes: vfi:VF_A0081 or dal:Dalk_4207

5. 3'-Phospho-5'-Adenylyl Sulfate 3'-Phosphohydrolase (rxn33222_c), EC 3.1.3.7
   H2O + 3-phosphoadenylylsulfate => Phosphate + APS  (cytosol)
   Genes: cdc:CD196_1175 or oho:Oweho_1258